# Cardiolipin Biosynthesis CL(16:0/18:2(9Z,12Z)/20:4(5Z,8Z,11Z,14Z)/18:2(9Z,12Z)) (SMP0077488, PW078504)

Organism: Bos taurus
Category: Metabolic

## Description
Cardiolipin (CL) is an important component of the inner mitochondrial membrane where it constitutes about 20% of the total lipid composition. It is essential for the optimal function of numerous enzymes that are involved in mitochondrial energy metabolism. (Wikipedia) Cardiolipin biosynthesis occurs mainly in the mitochondria, but there also exists an alternative synthesis route for CDP-diacylglycerol that takes place in the endoplasmic reticulum. This second route may supplement this pathway. All membrane-localized enzymes are coloured dark green in the image. First, dihydroxyacetone phosphate (or glycerone phosphate) from glycolysis is used by the cytosolic enzyme glycerol-3-phosphate dehydrogenase [NAD(+)] to synthesize sn-glycerol 3-phosphate. Second, the mitochondrial outer membrane enzyme glycerol-3-phosphate acyltransferase esterifies an acyl-group to the sn-1 position of sn-glycerol 3-phosphate to form 1-acyl-sn-glycerol 3-phosphate (lysophosphatidic acid or LPA). Third, the enzyme 1-acyl-sn-glycerol-3-phosphate acyltransferase converts LPA into phosphatidic acid (PA or 1,2-diacyl-sn-glycerol 3-phosphate) by esterifying an acyl-group to the sn-2 position of the glycerol backbone. PA is then transferred to the inner mitochondrial membrane to continue cardiolipin synthesis. Fourth, magnesium-dependent phosphatidate cytidylyltransferase catalyzes the conversion of PA into CDP-diacylglycerol. Fifth, CDP-diacylglycerol--glycerol-3-phosphate 3-phosphatidyltransferase synthesizes phosphatidylglycerophosphate (PGP). Sixth, phosphatidylglycerophosphatase and protein-tyrosine phosphatase dephosphorylates PGP to form phosphatidylglycerol (PG). Last, cardiolipin synthase catalyzes the synthesis of cardiolipin by transferring a phosphatidyl group from a second CDP-diacylglycerol to PG. It requires a divalent metal cation cofactor.

## Proteins
Glycerol-3-phosphate dehydrogenase [NAD(+)], cytoplasmic (GPD1, Q5EA88); Phosphatidate cytidylyltransferase 2 (CDS2, A0JNC1); Dihydroxyacetone phosphate acyltransferase (GNPAT, A4IF87); CDP-diacylglycerol--glycerol-3-phosphate 3-phosphatidyltransferase, mitochondrial (PGS1, Q2KJ28); CRLS1 protein (CRLS1, A5PJS7); Protein tyrosine phosphatase, mitochondrial 1 (PTPMT1, Q2NKZ7); 1-acyl-sn-glycerol-3-phosphate acyltransferase delta (AGPAT4, Q5E9R2)

## Metabolites
CDP-DG(16:0/18:2(9Z,12Z)); CDP-DG(20:4(5Z,8Z,11Z,14Z)/18:2(9Z,12Z)); CL(16:0/18:2(9Z,12Z)/20:4(5Z,8Z,11Z,14Z)/18:2(9Z,12Z)); Coenzyme A; Cytidine monophosphate; Cytidine triphosphate; Dihydroxyacetone phosphate; Glycerol 3-phosphate; Hydrogen Ion; LPA(16:0/0:0); Linoleoyl-CoA; NAD; NADH; PA(16:0/18:2(9Z,12Z)); PG(16:0/18:2(9Z,12Z)); PGP(16:0/18:2(9Z,12Z)); Palmityl-CoA; Phosphate; Pyrophosphate; Water

## Reactions
1. NADH + Dihydroxyacetone phosphate + Hydrogen Ion => NAD + Glycerol 3-phosphate; catalyst: Glycerol-3-phosphate dehydrogenase [NAD(+)], cytoplasmic (GPD1)
2. Palmityl-CoA + Glycerol 3-phosphate => Coenzyme A + LPA(16:0/0:0); catalyst: Dihydroxyacetone phosphate acyltransferase (GNPAT)
3. Linoleoyl-CoA + LPA(16:0/0:0) => Coenzyme A + PA(16:0/18:2(9Z,12Z)); catalyst: 1-acyl-sn-glycerol-3-phosphate acyltransferase delta (AGPAT4)
4. Transport: PA(16:0/18:2(9Z,12Z)) [Mitochondrial Outer Membrane] => PA(16:0/18:2(9Z,12Z)) [Mitochondrial Inner Membrane]
5. Cytidine triphosphate + PA(16:0/18:2(9Z,12Z)) => CDP-DG(16:0/18:2(9Z,12Z)) + Pyrophosphate; catalyst: Phosphatidate cytidylyltransferase 2 (CDS2); EC 2.7.7.41
6. CDP-DG(16:0/18:2(9Z,12Z)) + Glycerol 3-phosphate => Cytidine monophosphate + PGP(16:0/18:2(9Z,12Z)); catalyst: CDP-diacylglycerol--glycerol-3-phosphate 3-phosphatidyltransferase, mitochondrial (PGS1); EC 2.7.8.5
7. Water + PGP(16:0/18:2(9Z,12Z)) => PG(16:0/18:2(9Z,12Z)) + Phosphate; catalyst: Protein tyrosine phosphatase, mitochondrial 1 (PTPMT1)
8. CDP-DG(20:4(5Z,8Z,11Z,14Z)/18:2(9Z,12Z)) + PG(16:0/18:2(9Z,12Z)) => Cytidine monophosphate + CL(16:0/18:2(9Z,12Z)/20:4(5Z,8Z,11Z,14Z)/18:2(9Z,12Z)); catalyst: CRLS1 protein (CRLS1)

## Linked pathways
Glycolysis via Dihydroxyacetone phosphate